AGORA2 Salmonella enterica subsp enterica serovar Enteritidis str SL913: Xenobiotics metabolism
Organism: Salmonella enterica subsp enterica serovar Enteritidis str SL913
44 reactions and 40 genes.

reaction | equation | compartment | EC | gene rule | PMID
APOR: alcophosphamide:NAD+ oxidoreductase | Aldophosphamide + H+ + NADH <-> Alcophosphamide + NAD+ | cytosol | - | SEEEL913_RS36620 or WP_000864924.1 or WP_000152558.1 or SEEEL913_RS31580 or WP_000645184.1 or SEEEL913_RS30580 | -
CBZALDDH: 2-carboxybenzaldehyde dehydrogenase | H2O + NAD+ + o-Formylbenzoic acid <-> 2 H+ + NADH + Phthalate | cytosol | - | SEEEL913_RS30045 or WP_001289141.1 or WP_000799940.1 | -
HOHDNTH: 2-Hydroxy-6-oxo-6-(2-carboxyphenyl)-hexa-2,4-dienoate hydrolase | 2-Hydroxy-6-oxo-6-(2-carboxyphenyl)-hexa-2,4-dienoate + H2O <-> H+ + 2-Oxopent-4-enoate + Phthalate | cytosol | - | SEEEL913_RS41005 | -
HOAPHDBH: 2-Hydroxy-6-oxo-(2-aminophenyl)-hexa-2,4-dienoate benzoylhydrolase | 2-Hydroxy-6-oxo-(2-aminophenyl)-hexa-2,4-dienoate + H2O <-> anthranilate + H+ + 2-Oxopent-4-enoate | cytosol | - | SEEEL913_RS41005 | -
HOODAH: 2-Hydroxy-6-oxo-octa-2,4-dienoate acylhydrolase | 2-Hydroxy-6-oxo-octa-2,4-dienoate + H2O <-> H+ + 2-Oxopent-4-enoate + Propionate | cytosol | - | SEEEL913_RS41005 | -
CHAOR: Cyclohexylamine:oxygen oxidoreductase (deaminating) | Cyclohexylamine + H2O + O2 -> Cyclohexanone + Hydrogen peroxide + Ammonium | cytosol | - | WP_000989184.1 or SEEEL913_RS28450 | -
CHDAH: cyclohexane-1,2-dione acylhydrolase (decyclizing) | 6-Oxohexanoate + H+ <-> Cyclohexan-1,2-dione + H2O | cytosol | - | SEEEL913_RS40270 | -
CHNZALDL: Cyanohydrin benzaldehyde-lyase | Cyanohydrin <-> hydrogen cyanide + Ketone | cytosol | - | WP_001186140.1 | -
CLCMBCT: cis-2-Chloro-4-carboxymethylenebut-2-en-1,4-olide cis-trans-isomerase | cis-2-Chlorodienelactone <-> trans-2-Chlorodienelactone | cytosol | - | SEEEL913_RS40275 | -
CLPOR: cis-3-Chloro-2-propene-1-ol:NAD+ oxidoreductase | cis-3-Chloro-2-propene-1-ol + NAD+ <-> cis-3-Chloroallyl aldehyde + H+ + NADH | cytosol | - | SEEEL913_RS36620 or WP_000864924.1 or WP_000152558.1 or SEEEL913_RS31580 or WP_000645184.1 or SEEEL913_RS30580 | -
CSPRNAH: Cephalosporin-C acetylhdrolase | Cephalosporin C + H2O <-> Acetate + Deacetylcephalosporin C + H+ | cytosol | - | WP_000213959.1 | -
DAGCL: 2,2-Dialkylglycine carboxylyase(amino-transferring) | 2,2-Dialkylglycine + 2 H+ + Pyruvate <-> L-alanine + CO2 + Dialkyl ketone | cytosol | - | WP_000780208.1 | -
DCAMT: Malonyl-CoA:3,4-dichloroaniline N-malonyltransferase | 3,4-Dichloroaniline + Malonyl-CoA <-> N-(3,4-Dichlorophenyl)-malonamate + CoA | cytosol | - | WP_000200329.1 or SEEEL913_RS31510 | -
DCMTHCL: Dichloromethane chloride-lyase (chloride-hydrolysing) | Dichloromethane + H2O <-> 2 Hydrochloric Acid + formaldehyde | cytosol | - | WP_000281718.1 or SEEEL913_RS34140 or SEEEL913_RS24160 | -
FALDOR: formaldehyde:NAD+ oxidoreductase (mycothiol-formylating) | formaldehyde + Mycothiol + NAD+ <-> H+ + NADH + S-Formylmycothiol | cytosol | - | WP_001289141.1 or WP_000799940.1 or SEEEL913_RS30045 | -
DHFUAH: 5,6-dihydro-5-fluorouracil amidohydrolase | 5,6-Dihydro-5-fluorouracil + H2O <-> alpha-Fluoro-beta-ureidopropionic acid + H+ | cytosol | - | SEEEL913_RS28985 | -
DOFCAH: 5-deoxy-5-fluorocytidine aminohydrolase | 5-Deoxy-5-fluorocytidine + H2O + H+ <-> 5-Deoxy-5-fluorouridine + Ammonium | cytosol | - | SEEEL913_RS37685 | -
FASPIH: N-Formimino-L-aspartate iminohydrolase | H2O + N-Formimino-L-aspartate <-> N-Formyl-L-aspartate + Ammonium | cytosol | - | SEEEL913_RS37610 | -
FDOUPT: ATP:5-fluorodeoxyuridine 5-phosphotransferase | 5-Fluorodeoxyuridine + ATP <-> 5-Fluorodeoxyuridine monophosphate + ADP | cytosol | - | WP_001173663.1 | -
FUDNPT: ATP:5-fluorouridine 5-phosphotransferase | 5-Fluorouridine + ATP <-> 5-Fluorouridine monophosphate + ADP | cytosol | - | WP_000806786.1 or SEEEL913_RS35260 | -
FUMNPRT: 5-fluorouridine monophosphate:diphosphate phospho-alpha-D-ribosyl-transferase | 5-Fluorouracil + H+ + 5-Phospho-alpha-D-ribose 1-diphosphate <-> 5-Fluorouridine monophosphate + Diphosphate | cytosol | - | WP_000334205.1 or SEEEL913_RS37000 | -
GEMPPT: ATP:guanidinoethyyl-methyl-phosphate phosphotransferase | ATP + Guanidinoethyl methyl phosphate <-> ADP + H+ + N-Phosphoguanidinoethyl methyl phosphate | cytosol | - | SEEEL913_RS28860 or WP_000529555.1 | -
HMR_7038: Trichloroethanol:NAD+ Oxidoreductase | Chloral Hydrate + H+ + NADH -> Trichloroethanol + H2O + NAD+ | cytosol | 1.1.1.1 | SEEEL913_RS36620 or WP_000152558.1 or WP_000864924.1 or SEEEL913_RS31580 or SEEEL913_RS30580 or WP_000645184.1 | -
HMSALDOR: 4-Hydroxymethylsalicylaldehyde: NAD+ Oxidoreductase | 2-Hydroxy-4-hydroxymethyl-benzaldehyde + H2O + NAD+ <-> 4-Hydroxymethylsalicylate + 2 H+ + NADH | cytosol | - | WP_001289141.1 or WP_000799940.1 or SEEEL913_RS30045 | -
HNALDOR: 1-Hydroxy-2-naphthaldehyde: NAD+ Oxidoreductase | 1-Hydroxy-2-naphthaldehyde + H2O + NAD+ <-> 1-Hydroxy-2-naphthoate + 2 H+ + NADH | cytosol | - | SEEEL913_RS30045 or WP_001289141.1 or WP_000799940.1 | -
HOCHCCOAH: 2-hydroxy-6-oxocyclohexane-1-carbonyl-CoA hydrolase (decyclizing) | 6-Oxo-2-hydroxycyclohexane-1-carboxyl-CoA + H2O <-> 3-Hydroxypimelyl-CoA + H+ | cytosol | - | SEEEL913_RS40185 or WP_000425484.1 | -
OCHCCOAH: 6-oxocyclohex-1-ene-1-carbonyl-CoA hydrolase (decyclizing) | 6-Ketoxycyclohex-1-ene-1-carboxyl-CoA + 2 H2O <-> 3-Hydroxypimelyl-CoA + H+ | cytosol | - | SEEEL913_RS41005 | -
HPTHOOR: 4-hydroxy-5-phenyltetrahydro-1,3-oxazin-2-one:NAD+ oxidoreductase | 4-Hydroxy-5-phenyltetrahydro-1,3-oxazin-2-one + NAD+ <-> 5-Phenyl-1,3-oxazinane-2,4-dione + H+ + NADH | cytosol | - | SEEEL913_RS31580 or SEEEL913_RS30580 or WP_000645184.1 or SEEEL913_RS36620 or WP_000864924.1 or WP_000152558.1 | -
IPBET: 3-Isopropylbut-3-enoyl-CoA thioesterase | 3-Isopropylbut-3-enoyl-CoA + H2O <-> 3-Isopropylbut-3-enoic acid + CoA + 2 H+ | cytosol | - | SEEEL913_RS40185 or WP_000425484.1 | -
IPOCHCCOAH: 4-Isopropenyl-2-oxy-cyclohexanecarboxyl-CoA Hydrolase | 4-Isopropenyl-2-ketocyclohexane-1-carboxyl-CoA + H2O <-> 3-Isopropenylpimelyl-CoA + H+ | cytosol | - | SEEEL913_RS41005 | -
KCHCCOAH: 2-Ketocyclohexane-1-carboxyl-CoA Hydrolase | 2-Oxocyclohexane-1-carbonyl-CoA + H2O <-> 2 H+ + Pimeloyl-CoA | cytosol | - | SEEEL913_RS40185 or WP_000425484.1 | -
MDOCPPT: ATP:5-methyldeoxycytidine-5-phosphate phosphotransferase | ATP + Deoxy-5-methylcytidylate <-> 5-Methyldeoxycytidine diphosphate + ADP | cytosol | - | WP_000224567.1 | -
MSALDOR: 3-Methylsalicylaldehyde: NAD+ Oxidoreductase | H2O + 2-Hydroxy-3-methylbenzaldehyde + NAD+ <-> 3-Methylsalicylate + 2 H+ + NADH | cytosol | - | SEEEL913_RS30045 or WP_001289141.1 or WP_000799940.1 | -
NPTHALDOR: 1-Naphthaldehyde: NAD+ Oxidoreductase | 1-Naphthaldehyde + H2O + NAD+ <-> alpha-Naphthoic acid + 2 H+ + NADH | cytosol | - | WP_000799940.1 or WP_001289141.1 or SEEEL913_RS30045 | -
NPTHLTOR: 2-Naphthaldehyde: NAD+ Oxidoreductase | 2-Naphthaldehyde + H2O + NAD+ <-> beta-Naphthoic acid + 2 H+ + NADH | cytosol | - | SEEEL913_RS30045 or WP_001289141.1 or WP_000799940.1 | -
OHTCOTH: 6-Oxo-2-hydroxy-7-(4-chlorophenyl)-3,8,8-trichloroocta-2E,4E,7E-trienoate hydrolase | 6-Oxo-2-hydroxy-7-(4-chlorophenyl)-3,8,8-trichloroocta-2E,4E,7E- trienoate + H2O <-> 2-(4-Chlorophenyl)-3,3-dichloropropenoate + H+ + 2-Hydroxy-3-chloropenta-2,4-dienoate | cytosol | - | SEEEL913_RS41005 | -
PCNH: Penicillin hydrolase | H2O + Penicillin <-> H+ + Penicilloic acid | cytosol | - | SEEEL913_RS28985 | -
PNCLNH: Penicillin G Hydrolase | H2O + Penicillin G -> Benzylpenicilloic acid + H+ | cytosol | - | SEEEL913_RS28985 | -
POXNH: Paraoxon Hydrolase | H2O + Paraoxon <-> 4-nitrophenolate + Diethylphosphoric acid + H+ | cytosol | - | SEEEL913_RS27350 or WP_001675137.1 | -
PTHNH: Parathion Hydrolase | H2O + Parathion <-> 4-nitrophenolate + Diethylthiophosphoric acid + H+ | cytosol | - | SEEEL913_RS27350 or WP_001675137.1 | -
PPDMCOR: 2-phenyl-1,3-propanediol monocarbamate:NAD+ oxidoreductase | 2-Phenyl-1,3-propanediol monocarbamate + NAD+ <-> 3-Carbamoyl-2-phenylpropionaldehyde + H+ + NADH | cytosol | - | SEEEL913_RS31580 or SEEEL913_RS30580 or WP_000645184.1 or SEEEL913_RS36620 or WP_000864924.1 or WP_000152558.1 | -
TCLPOR: trans-3-Chloro-2-propene-1-ol:NAD+ oxidoreductase | NAD+ + trans-3-Chloro-2-propene-1-ol <-> H+ + NADH + trans-3-Chloroallyl aldehyde | cytosol | - | SEEEL913_RS31580 or WP_000645184.1 or SEEEL913_RS30580 or SEEEL913_RS36620 or WP_000152558.1 or WP_000864924.1 | -
TIMNPOR: 6-thioinosine 5-monophosphate:NAD+ oxidoreductase | 6-Thioinosine 5-monophosphate + H2O + NAD+ <-> 6-Thioxanthine 5-monophosphate + H+ + NADH | cytosol | - | WP_000944174.1 | -
VMCNPT: ATP:viomycin O-phosphotransferase | ATP + Viomycin <-> ADP + H+ + O-Phosphoviomycin | cytosol | - | SEEEL913_RS26005 or WP_000002900.1 | -